Valine, leucine and isoleucine biosynthesis in Pasteurella multocida 36950
Subsystem of Path2Models BMID000000140744, a genome-scale metabolic model of Pasteurella multocida 36950. It holds 24 reactions and 21 genes.
The model assigns no subsystems; reactions are grouped by the KEGG pathway of their KEGG reaction, so a group may be only a fragment of its pathway. Arrows are two-way because the pipeline did not curate directions.

1. R03898 (MNXR15483_i), EC 4.2.1.35
   H2O + citraconate(2-) <=> D-erythro-3-methylmalate(2-)  (intracellular)
   Genes: Pmu_13830 or Pmu_13850

2. (2R,3S)-3-methylmalate:NAD+ oxidoreductase (MNXR14719_i), EC 1.1.1.85, 1.1.1.n5
   NADH(2-) + CO(2) + 2-oxobutanoate <=> D-erythro-3-methylmalate(2-) + NAD(+)  (intracellular)
   Genes: Pmu_13820

3. 3-Isopropylmalate:NAD+ oxidoreductase (MNXR3132_i), EC 1.1.1.85
   H(+) + NADH(2-) + (2S)-2-isopropyl-3-oxosuccinate(2-) <=> NAD(+) + (2R,3S)-3-isopropylmalate(2-)  (intracellular)
   Genes: Pmu_13820

4. 3-Isopropylmalate hydro-lyase (MNXR3133_i), EC 4.2.1.33
   (2R,3S)-3-isopropylmalate(2-) <=> 2-isopropylmaleate(2-) + H2O  (intracellular)
   Genes: Pmu_13830 or Pmu_13850 or MetaCyc_GJSX_1367_MONOMER or MetaCyc_GJSX_1369_MONOMER

5. 2-Isopropylmalate hydro-lyase (MNXR3134_i), EC 4.2.1.33
   (2S)-2-isopropylmalate(2-) <=> 2-isopropylmaleate(2-) + H2O  (intracellular)
   Genes: Pmu_13830 or Pmu_13850 or MetaCyc_GJSX_1367_MONOMER or MetaCyc_GJSX_1369_MONOMER

6. L-leucine:NAD+ oxidoreductase (deaminating) (MNXR5732_i), EC 1.4.1.9
   H(+) + NADH(2-) + NH4(+) + 4-methyl-2-oxopentanoate <=> L-leucine zwitterion + H2O + NAD(+)  (intracellular)
   Genes: Pmu_06330

7. L-Leucine:2-oxoglutarate aminotransferase (MNXR31792_i), EC 2.6.1.42, 2.6.1.6, 2.6.1.67
   4-methyl-2-oxopentanoate + L-glutamate <=> L-leucine zwitterion + 2-oxoglutarate  (intracellular)
   Genes: Pmu_06330 or MetaCyc_GJSX_623_MONOMER

8. L-Valine:2-oxoglutarate aminotransferase (MNXR32586_i), EC 2.6.1.42, 2.6.1.6
   3-methyl-2-oxobutanoate + L-glutamate <=> L-valine zwitterion + 2-oxoglutarate  (intracellular)
   Genes: Pmu_06330 or Pmu_12700 or MetaCyc_GJSX_623_MONOMER

9. L-Isoleucine:2-oxoglutarate aminotransferase (MNXR31743_i), EC 2.6.1.42, 2.6.1.67
   2-oxoglutarate + L-isoleucine zwitterion <=> (S)-3-methyl-2-oxovalerate + L-glutamate  (intracellular)
   Genes: Pmu_06330 or MetaCyc_GJSX_623_MONOMER

10. (R)-2,3-Dihydroxy-3-methylpentanoate hydro-lyase (MNXR1536_i), EC 4.2.1.9
   H2O + (S)-3-methyl-2-oxovalerate <=> (2R,3R)-2,3-dihydroxy-3-methylpentanoate  (intracellular)
   Genes: Pmu_18940 or MetaCyc_GJSX_1872_MONOMER

11. (R)-2,3-Dihydroxy-3-methylpentanoate:NADP+ oxidoreductase (isomerizing) (MNXR15892_i), EC 1.1.1.86
   H(+) + (R)-3-hydroxy-3-methyl-2-oxopentanoate + NADPH <=> (2R,3R)-2,3-dihydroxy-3-methylpentanoate + NADP(+)  (intracellular)
   Genes: Pmu_19450

12. (R)-2,3-Dihydroxy-3-methylbutanoate:NADP+ oxidoreductase (isomerizing) (MNXR15675_i), EC 1.1.1.86
   H(+) + 3-hydroxy-3-methyl-2-oxobutanoate + NADPH <=> NADP(+) + 2,3-dihydroxy-3-methylbutanoate  (intracellular)
   Genes: Pmu_19450

13. 2,3-Dihydroxy-3-methylbutanoate hydro-lyase (MNXR1535_i), EC 4.2.1.9
   2,3-dihydroxy-3-methylbutanoate <=> H2O + 3-methyl-2-oxobutanoate  (intracellular)
   Genes: Pmu_18940 or MetaCyc_GJSX_1872_MONOMER

14. acetyl-CoA:3-methyl-2-oxobutanoate C-acetyltransferase (thioester-hydrolysing, carboxymethyl-forming) (MNXR3135_i), EC 2.3.3.13, 4.1.3.12
   H2O + acetyl-CoA(4-) + 3-methyl-2-oxobutanoate <=> H(+) + CoA + (2S)-2-isopropylmalate(2-)  (intracellular)
   Genes: Pmu_13810 or MetaCyc_GJSX_1365_MONOMER

15. L-Valine:pyruvate aminotransferase (MNXR5342_i), EC 2.6.1.66
   3-methyl-2-oxobutanoate + L-alanine zwitterion <=> L-valine zwitterion + pyruvate  (intracellular)
   Genes: Pmu_12700 or Pmu_06330

16. pyruvate:2-oxobutanoate acetaldehydetransferase (decarboxylating) (MNXR385_i), EC 2.2.1.6, 4.1.3.18
   H(+) + 2-oxobutanoate + pyruvate <=> (S)-2-hydroxy-2-ethyl-3-oxobutanoate + CO(2)  (intracellular)
   Genes: Pmu_09550 or Pmu_09560 or Pmu_18960 or Pmu_18970 or MetaCyc_GJSX_941_MONOMER or MetaCyc_GJSX_942_MONOMER

17. (S)-2-Aceto-2-hydroxybutanoate:NADP+ oxidoreductase (isomerizing) (MNXR15893_i), EC 1.1.1.86, 5.4.99.3
   (S)-2-hydroxy-2-ethyl-3-oxobutanoate <=> (R)-3-hydroxy-3-methyl-2-oxopentanoate  (intracellular)
   Genes: Pmu_19450

18. pyruvate:pyruvate acetaldehydetransferase (decarboxylating) (MNXR392_i), EC 2.2.1.6, 4.1.3.18
   H(+) + 2 pyruvate <=> CO(2) + 2-acetyllactate  (intracellular)
   Genes: Pmu_09550 or Pmu_09560 or Pmu_18960 or Pmu_18970 or MetaCyc_GJSX_941_MONOMER or MetaCyc_GJSX_942_MONOMER

19. 2-Acetolactate methylmutase (MNXR6714_i), EC 1.1.1.86, 5.4.99.3
   3-hydroxy-3-methyl-2-oxobutanoate <=> 2-acetyllactate  (intracellular)
   Genes: Pmu_19450

20. R01652 (MNXR3962_i), EC 1.1.1.85
   H(+) + (2S)-2-isopropyl-3-oxosuccinate(2-) <=> CO(2) + 4-methyl-2-oxopentanoate  (intracellular)
   Genes: Pmu_13820

21. L-Valine:NAD+ oxidoreductase(deaminating) (MNXR14818_i), EC 1.4.1.23, 1.4.1.9
   H(+) + NADH(2-) + NH4(+) + 3-methyl-2-oxobutanoate <=> L-valine zwitterion + H2O + NAD(+)  (intracellular)
   Genes: Pmu_06330 or Pmu_12700

22. L-Isoleucine:NAD+ oxidoreductase(deaminating) (MNXR14982_i), EC 1.4.1.9
   H2O + L-isoleucine zwitterion + NAD(+) <=> H(+) + NADH(2-) + NH4(+) + (S)-3-methyl-2-oxovalerate  (intracellular)
   Genes: Pmu_06330

23. L-threonine ammonia-lyase (2-oxobutanoate-forming) (MNXR5058_i), EC 4.3.1.19
   NH4(+) + 2-oxobutanoate <=> L-threonine zwitterion  (intracellular)
   Genes: Pmu_18930 or MetaCyc_GJSX_1272_MONOMER

24. (R)-2-Methylmalate hydro-lyase (MNXR7636_i), EC 4.2.1.35
   H2O + citraconate(2-) <=> D-citramalate(2-)  (intracellular)
   Genes: Pmu_13830 or Pmu_13850